Exchange and demand reactions in Streptomyces coelicolor
Subsystem of Streptomyces coelicolor A3(2) (jmcamza/biotech-strains-gems), a genome-scale metabolic model of Streptomyces coelicolor. It holds 215 reactions.

Boundary reactions, extracellular space, leaves the system: (S)-Propane-1,2-diol; 1,4-alpha-D-glucan; 2',3'-Cyclic AMP; 2',3'-Cyclic CMP; 2',3'-Cyclic GMP; 2',3'-Cyclic UMP; 2-Dehydro-D-gluconate; 2 Hydroxymethyl phenol; 2-Phosphoglycolate; 3,4-Dihydroxybenzoate; 3'-AMP; 3'-cmp; 3'-GMP; 3-Methylbutanoic acid; 3'-UMP; 4-Hydroxybenzaldehyde; 4-Hydroxybenzoate; 5-Methylthio-D-ribose; Dextrin; Starch; L-Arabinose; Alpha-L-Arabinan (3 subunits); L Arabinitol; 4-Aminobutanoate; Acetaldehyde; Acetate; Choline; N-Acetylneuraminate; Acetyl-cystine-bimane; Adenine; 2-Oxoglutarate; L-Malate; D-Alanyl-D-alanine; L-Asparagine; D-Alanine; L-Glutamine; Allantoin; Cys-Gly; Maltose; D Arabinose; Arbutin; Ornithine; L-Ascorbate; Arsenate; Beta-Alanine; Cellobiose; Methanol; Bimane; Butanesulfonate; Butyrate (n-C4:0); Benzyl alcohol; Benzoate; Cellulose (n=4 repeating units); Citrate; Succinate; Formate; Oxalate; CO2; Core oligosaccharide lipid A; L-Carnitine; Cytosine; Cu+; DAMP; Decanoate (n-C10:0); DCMP; 2-Dehydro-3-deoxy-D-gluconate; DGMP; Deoxyguanosine; D-Lactate; Deoxyribose; D-Serine; DTMP; Celluose (n=500 repeating units, beta-1,4 glc); D-Galacturonate; Ethanolamine; Ethanol; H2; Enterochelin; D-Fructose; Fumarate; Sn-Glycero-3-phosphocholine; Sn-Glycero-3-phosphoethanolamine; Glycerophosphoglycerol; D-Galactose; D-Galactonate; Galactitol; Reduced glutathione; D-Gluconate; D Gluconate; D-Glucarate; D-Glucuronate; Beta-1,3/1,4-glucan (Barley, n=1500, Glc beta1->3,4 Glc); Beta-1,3/1,4-glucan (Barley, n=6, Glc beta1->3,4 Glc); Beta-1,3/1,4-glucan (Barley, n=4, Glc beta1->3,4 Glc); D-Glutamate; Glycerol 3-phosphate; D-Glyceraldehyde; Glycine betaine; Glycolate; Glycerol; Guanine; 3-hydroxycinnamic acid; Hexanesulfonate; 4-Hydroxyphenylacetate; 3-(3-hydroxy-phenyl)propionate; Hydroquinone; Taurine; Isocitrate; IMP; Myo-Inositol; KDO(2)-lipid IV(A); Alpha L Arabinan; Lactose; L-Lactate; Laminaribiose; Laminarin (n=30 repeat units, beta -1,3 glc); Maltoheptaose; Mannotetraose; Two linked disacharide pentapeptide murein units (uncrosslinked, middle of chain); Two disacharide linked murein units, pentapeptide crosslinked tetrapeptide (A2pm->D-ala) (middle of chain); Two disacharide linked murein units, pentapeptide corsslinked tripeptide (A2pm->A2pm) (middle of chain); Three linked disacharide pentapeptide murein units (uncrosslinked, middle of chain); Three disacharide linked murein units (pentapeptide crosslinked tetrapeptide (A2pm->D-ala) tetrapeptide corsslinked tetrapeptide (A2pm->D-ala)) (middle of chain); Two disacharide linked murein units, tetrapeptide corsslinked tetrapeptide (A2pm->D-ala) (middle of chain); Three disacharide linked murein units (tetrapeptide crosslinked tetrapeptide (A2pm->D-ala) & tetrapeptide corsslinked tetrapeptide (A2pm->D-ala)) (middle of chain); Two linked disacharide pentapeptide and tetrapeptide murein units (uncrosslinked, middle of chain); Two linked disacharide tetrapeptide murein units (uncrosslinked, middle of chain); Two linked disacharide tetrapeptide and tripeptide murein units (uncrosslinked, middle of chain); Two linked disacharide pentapeptide and tripeptide murein units (uncrosslinked, middle of chain); Undecaprenyl-diphospho-N-acetylmuramoyl-(N-acetylglucosamine)-L-ala-D-glu-meso-2,6-diaminopimeloyl-D-ala-D-ala; Undecaprenyl diphosphate; Methanesulfonate; Nitrite; Nitrate; Nitric oxide; Octanoate (n-C8:0); Phenylacetic acid; Phthiocerol dimycocerosate A (Mtb); Propionate (n-C3:0); L-Prolinylglycine; Putrescine; Pyruvate; Urate; Raffinose; Spermidine; Urea; D-Ribose; L-Rhamnose; Salmochelin-S4; Salicin.
Boundary reactions, extracellular space, leaves the system: D-Sorbitol; Shikimate; D-tartrate; L-tartrate; Toluene; Trehalose; Vanillate; Xanthine; Xanthosine 5'-phosphate; Xanthosine; Xylan (12 backbone units, 3 glcur side chain); Xylan (4 backbone units, 1 glcur side chain); Xylan (8 backbone units, 2 glcur side chain); Xylotriose; D-Xylose; Xylobiose.
Boundary reactions, extracellular space, both ways: D-Glucose; H2O; H+; L-Leucine; L-Alanine; Chloride; Phosphate; Adenosine; Inosine; Ammonium; Glycine; L-Serine; L-Threonine; L-Arginine; AMP; Fe3+; L-Lysine; L-Aspartate; Arsenite; Potassium; L-Proline; Calcium; Magnesium; Mn2+; Co2+; Zinc; CMP; Cu2+; O2; L-Glutamate; Deoxyadenosine; Fe2+; GMP; Guanosine; Hydrogen sulfide; Protoheme; L-Histidine; Hypoxanthine; L-Isoleucine; L-Methionine; UMP; (R)-Pantothenate; Sulfate; L-Valine; Uracil.
Boundary reactions, cytosol, leaves the system: 2-Octaprenyl-6-hydroxyphenol; 4-Hydroxy-benzyl alcohol; 5'-deoxyribose; Siroheme.